Path2Models BMID000000141155: Glycosaminoglycan degradation
Organism: Burkholderia cenocepacia (strain HI2424)
2 reactions and 1 gene.
The model assigns no subsystems; reactions are grouped by the KEGG pathway of their KEGG reaction, so a group may be only a fragment of its pathway. Arrows are two-way because the pipeline did not curate directions.

1. R07809_c (MNXR17571_i), EC 3.2.1.52
   H2O + MNXM9280 <=> N-acetyl-D-galactosamine + MNXM9325  (intracellular)
   Genes: Bcen2424_2820

2. R07810_c (MNXR17572_i), EC 3.2.1.52
   H2O + MNXM7904 <=> N-acetyl-D-galactosamine + MNXM9325  (intracellular)
   Genes: Bcen2424_2820